2-acetamido-4-amino-2,4,6-trideoxy-alpha-D-galactosyl-diphospho-ditrans,octacis-undecaprenol biosynthesis in Streptococcus sp. oral taxon 071 str. 73H25AP
Subsystem of Generated by homology with MetaCyc database (JunGeng/Microbiota-D3), a genome-scale metabolic model of Streptococcus sp. oral taxon 071 str. 73H25AP. It holds 3 reactions and 3 genes.

1. UDP-acetamido-4-amino-6-deoxygalactopyranose transferase;undecaprenyl-phosphate 2-acetamido-4-amino-2,4,6-trideoxy-alpha-D-galactose phosphotransferase (RXN-15377)
   UDP-2-acetamido-4-amino-2,4,6-trideoxy-alpha-D-galactose + di-trans,octa-cis-undecaprenyl phosphate -> 2-acetamido-4-amino-2,4,6-trideoxy-alpha-D-galactosyl-diphospho-ditrans,octacis-undecaprenol + UMP  (system)
   Genes: WP_000922227.1
   Evidence: PMID 23458065

2. UDP-acetamido-4-amino-6-deoxygalactopyranose transaminase;UDP-2-acetamido-2,6-dideoxy-alpha-D-xylo-hex-4-ulose aminotransferase (RXN-15376), EC 2.6.1.92
   2-oxoglutarate + UDP-2-acetamido-4-amino-2,4,6-trideoxy-alpha-D-galactose <-> UDP-2-acetamido-2,6-dideoxy-alpha-D-xylo-hex-4-ulose + L-glutamate  (system)
   Genes: WP_009755242.1
   Evidence: PMID 23458065

3. UDP-N-acetylglucosamine 4,6-dehydratase (configuration-retaining);UDP-N-acetylglucosamine C-6 dehydratase (RXN-13252), EC 4.2.1.135
   UDP-N-acetyl-alpha-D-glucosamine -> UDP-2-acetamido-2,6-dideoxy-alpha-D-xylo-hex-4-ulose + H2O  (system)
   Genes: WP_001035719.1
   Evidence: PMID 6286454, 16286454, 21506607